One subsystem of AGORA2 Bifidobacterium asteroides Hma3, a genome-scale metabolic model of Bifidobacterium asteroides Hma3, version 2.01: 5 reactions and 4 genes.

reaction | equation | compartment | EC | gene rule | PMID
L-2-Amino-6-oxopimelate conversion to 2,3,4,5-Tetrahydrodipicolinate (spontaneous) | L-2-Amino-6-oxopimelate → H2O + H+ + 2,3,4,5-Tetrahydrodipicolinate | cytosol | - | - | -
tetrahydrodipicolinate succinylase | H2O + Succinyl-CoA + 2,3,4,5-Tetrahydrodipicolinate → CoA + N-Succinyl-2-L-amino-6-oxoheptanedioate | cytosol | 2.3.1.117 | JF71_RS06175 | -
succinyl-diaminopimelate desuccinylase | H2O + N-Succinyl-LL-2,6-diaminoheptanedioate → LL-2,6-Diaminoheptanedioate + Succinate | cytosol | 3.5.1.18 | JF71_RS07435 | -
diaminopimelate epimerase | LL-2,6-Diaminoheptanedioate ⇌ meso-2,6-Diaminoheptanedioate | cytosol | 5.1.1.7 | JF71_RS02480 | -
diaminopimelate decarboxylase | meso-2,6-Diaminoheptanedioate + H+ → CO2 + L-lysine | cytosol | 4.1.1.20 | JF71_RS07460 | -

Genes: JF71_RS07460, JF71_RS02480, JF71_RS07435, JF71_RS06175

Subsystem: Lysine metabolism